De Novo Triacylglycerol Biosynthesis TG(18:3(6Z,9Z,12Z)/18:3(6Z,9Z,12Z)/18:3(6Z,9Z,12Z)) (SMP0086284, PW087303)

Organism: Caenorhabditis elegans
Category: Metabolic

Description
A triglyceride (TG, triacylglycerol, TAG, or triacylglyceride) is an ester derived from glycerol and three fatty acids. Triglycerides are the main constituents of body fat in humans and other animals, as well as vegetable fat (Wikipedia). De novo biosynthesis of triglycerides is also known as the phosphatidic acid pathway. All membrane-localized enzymes are coloured dark green in the image. First, dihydroxyacetone phosphate (or glycerone phosphate) from glycolysis is used by the cytoplasmic enzyme glycerol-3-phosphate dehydrogenase [NAD(+)] to synthesize sn-glycerol 3-phosphate. Second, the mitochondrial outer membrane enzyme glycerol-3-phosphate acyltransferase esterifies an acyl-group to the sn-1 position of sn-glycerol 3-phosphate to form 1-acyl-sn-glycerol 3-phosphate (lysophosphatidic acid or LPA). The next three steps are localized to the endoplasmic reticulum membrane. The enzyme 1-acyl-sn-glycerol-3-phosphate acyltransferase converts LPA into phosphatidic acid (1,2-diacyl-sn-glycerol 3-phosphate) by esterifying an acyl-group to the sn-2 position of the glycerol backbone. Next, phosphatidate phosphatase catalyzes the conversion of phosphatidic acid into diacylglycerol. Last, the enzyme diacylglycerol O-acyltransferase synthesizes triacylglycerol from diacylglycerol and a fatty acyl-CoA.

Proteins
Probable glycerol-3-phosphate dehydrogenase 2 (gpdh-2, P34517); O-acyltransferase (mboa-2, Q9NCE1); LiPIN (Mammalian lipodystrophy associated) homolog (lpin-1, Q9XXT5); Putative 1-acyl-sn-glycerol-3-phosphate acyltransferase acl-1 (acl-1, Q93841); Probable glycerol-3-phosphate acyltransferase, mitochondrial (acl-6, Q22949)

Metabolites
Coenzyme A; DG(18:3(6Z,9Z,12Z)/18:3(6Z,9Z,12Z)/0:0); Dihydroxyacetone phosphate; Glycerol 3-phosphate; Hydrogen Ion; LPA(18:3(6Z,9Z,12Z)/0:0); NAD; NADH; PA(18:3(6Z,9Z,12Z)/18:3(6Z,9Z,12Z)); Phosphate; TG(18:3(6Z,9Z,12Z)/18:3(6Z,9Z,12Z)/18:3(6Z,9Z,12Z)); Water; gamma-Linolenoyl-CoA

Steps
1. NADH + Dihydroxyacetone phosphate + Hydrogen Ion => NAD + Glycerol 3-phosphate; catalyst: Glycerol-3-phosphate dehydrogenase [NAD(+)], cytoplasmic (gpdh-2)
2. gamma-Linolenoyl-CoA + Glycerol 3-phosphate => Coenzyme A + LPA(18:3(6Z,9Z,12Z)/0:0); catalyst: Probable glycerol-3-phosphate acyltransferase, mitochondrial (acl-6)
3. Transport: LPA(18:3(6Z,9Z,12Z)/0:0) [Mitochondrial Outer Membrane] => LPA(18:3(6Z,9Z,12Z)/0:0) [Endoplasmic Reticulum Membrane]
4. LPA(18:3(6Z,9Z,12Z)/0:0) + gamma-Linolenoyl-CoA => Coenzyme A + PA(18:3(6Z,9Z,12Z)/18:3(6Z,9Z,12Z)); catalyst: Putative 1-acyl-sn-glycerol-3-phosphate acyltransferase acl-1 (acl-1)
5. Water + PA(18:3(6Z,9Z,12Z)/18:3(6Z,9Z,12Z)) => DG(18:3(6Z,9Z,12Z)/18:3(6Z,9Z,12Z)/0:0) + Phosphate; catalyst: LiPIN (Mammalian lipodystrophy associated) homolog (lpin-1)
6. DG(18:3(6Z,9Z,12Z)/18:3(6Z,9Z,12Z)/0:0) + gamma-Linolenoyl-CoA => Coenzyme A + TG(18:3(6Z,9Z,12Z)/18:3(6Z,9Z,12Z)/18:3(6Z,9Z,12Z)); catalyst: O-acyltransferase (mboa-2)

Linked pathways
Glycolysis via Dihydroxyacetone phosphate